One subsystem of GCA_013304445.1 (dienerlab/2026_strain_course), a genome-scale metabolic model of an organism or community that the file does not name: 5 reactions and 6 genes.

- H2O + 2 ATP + L-Glutamine + H2CO3 → Phosphate + 2 H+ + 2 ADP + L-Glutamate + Carbamoylphosphate in the cytosol. hydrogen-carbonate:L-glutamine amido-ligase (ADP-forming, carbamate-phosphorylating) (EC 6.3.5.5), encoded by (JAAITA010000002_1_182 or JAAITA010000018_1_32) and JAAITA010000002_1_183. KEGG R00575; MetaNetX MNXR96485.
- Carbamoylphosphate + Ornithine → Phosphate + H+ + Citrulline in the cytosol. Carbamoyl-phosphate:L-ornithine carbamoyltransferase (EC 2.1.3.3), encoded by JAAITA010000009_1_67. KEGG R01398; MetaNetX MNXR102137.
- ATP + L-Aspartate + Citrulline → PPi + 2 H+ + AMP + L-Argininosuccinate in the cytosol. L-Citrulline:L-aspartate ligase (AMP-forming) (EC 6.3.4.5), encoded by JAAITA010000002_1_237. MetaNetX MNXR95949.
- L-Argininosuccinate ⇌ Fumarate + L-Arginine in the cytosol. 2-(Nomega-L-arginino)succinate arginine-lyase (fumarate-forming) (EC 4.3.2.1), encoded by JAAITA010000012_1_88. MetaNetX MNXR95948.
- NH3 + 2 ATP + H2CO3 → Phosphate + 2 H+ + 2 ADP + Carbamoylphosphate in the cytosol. rxn07456 (EC 6.3.5.5), encoded by (JAAITA010000002_1_182 or JAAITA010000018_1_32) and JAAITA010000002_1_183. KEGG R07641; MetaNetX MNXR96486.

Subsystem: L-arginine biosynthesis IV (archaebacteria)